One subsystem of Path2Models BMID000000140556, a genome-scale metabolic model of Thermus thermophilus (strain HB27 / ATCC BAA-163 / DSM 7039): 1 reaction and 1 gene.
The model assigns no subsystems; reactions are grouped by the KEGG pathway of their KEGG reaction, so a group may be only a fragment of its pathway. Arrows are two-way because the pipeline did not curate directions.

reaction | equation | compartment | EC | gene rule | PMID
R05398 | 2 H(+) + 1-chloro-2,2-bis(4'-chlorophenyl)ethylene + 2 e(-) <=> 1-chloro-2,2-bis(4-chlorophenyl)ethane | intracellular | 1.3.-.- | TT_P0047 | -

Subsystem: DDT degradation